Fatty acid synthesis in Staphylococcus epidermidis ATCC 12228
Subsystem of AGORA 1.03 Staphylococcus epidermidis ATCC 12228, a genome-scale metabolic model of Staphylococcus epidermidis ATCC 12228. It holds 129 reactions and 14 genes.

- cis-dec-3-enoyl-[acyl-carrier protein] (n-C10:1) + H+ + Malonyl-[acyl-carrier protein] → 3-oxo-cis-dodec-5-enoyl-[acyl-carrier protein] + acyl carrier protein + CO2 in the cytosol. 3-oxoacyl-[acyl-carrier-protein] synthase (n-C12:1) (EC 2.3.1.41), no gene assigned.
- acyl carrier protein + ATP + laurate → AMP + Dodecanoyl-ACP (n-C12:0ACP) + Diphosphate in the cytosol. acyl-[acyl-carrier-protein] synthetase  (n-C12:0) (EC 6.2.1.), no gene assigned.
- Dodecanoyl-ACP (n-C12:0ACP) + H+ + Malonyl-[acyl-carrier protein] → 3-Oxotetradecanoyl-[acyl-carrier protein] + acyl carrier protein + CO2 in the cytosol. 3-oxoacyl-[acyl-carrier-protein] synthase (n-C14:0) (EC 2.3.1.86), encoded by g.165.peg.2022 and (g.165.peg.1505 or g.165.peg.2380).
- 3-Oxotetradecanoyl-[acyl-carrier protein] + H+ + NADPH ⇌ (R)-3-Hydroxytetradecanoyl-[acyl-carrier protein] + NADP+ in the cytosol. 3-oxoacyl-[acyl-carrier-protein] reductase (n-C14:0) (EC 1.1.1.100, 2.3.1.-, 2.3.1.85), encoded by g.165.peg.1580 or g.165.peg.1694 or g.165.peg.2192 or g.165.peg.861.
- (R)-3-Hydroxytetradecanoyl-[acyl-carrier protein] → H2O + trans-Tetradec-2-enoyl-[acyl-carrier protein] in the cytosol. 3-hydroxyacyl-[acyl-carrier-protein] dehydratase (n-C14:0) (EC 2.3.1.-, 2.3.1.85, 2.3.1.86), no gene assigned.
- H+ + NADH + trans-Tetradec-2-enoyl-[acyl-carrier protein] → Myristoyl-ACP (n-C14:0ACP) + NAD+ in the cytosol. enoyl-[acyl-carrier-protein] reductase (NADH) (n-C14:0) (EC 2.3.1.-), encoded by g.165.peg.2405.
- H+ + Malonyl-[acyl-carrier protein] + Myristoyl-ACP (n-C14:0ACP) → 3-Oxohexadecanoyl-[acyl-carrier protein] + acyl carrier protein + CO2 in the cytosol. 3-oxoacyl-[acyl-carrier-protein] synthase (n-C16:0) (EC 2.3.1.86), encoded by (g.165.peg.1505 or g.165.peg.2380) and g.165.peg.2022.
- 3-Oxohexadecanoyl-[acyl-carrier protein] + H+ + NADPH ⇌ R-3-hydroxypalmitoyl-[acyl-carrier protein] + NADP+ in the cytosol. 3-oxoacyl-[acyl-carrier-protein] reductase (n-C16:0) (EC 1.1.1.100, 2.3.1.-, 2.3.1.85), encoded by g.165.peg.861 or g.165.peg.2192 or g.165.peg.1580 or g.165.peg.1694.
- R-3-hydroxypalmitoyl-[acyl-carrier protein] → H2O + trans-Hexadec-2-enoyl-[acyl-carrier protein] in the cytosol. 3-hydroxyacyl-[acyl-carrier-protein] dehydratase (n-C16:0) (EC 2.3.1.-, 2.3.1.85, 2.3.1.86), no gene assigned.
- H+ + NADH + trans-Hexadec-2-enoyl-[acyl-carrier protein] → NAD+ + Palmitoyl-ACP (n-C16:0ACP) in the cytosol. enoyl-[acyl-carrier-protein] reductase (NADH) (n-C16:0) (EC 1.3.1.9), encoded by g.165.peg.2405.
- H+ + Malonyl-[acyl-carrier protein] + Palmitoyl-ACP (n-C16:0ACP) → 3-Oxooctadecanoyl-[acyl-carrier protein] + acyl carrier protein + CO2 in the cytosol. 3-oxoacyl-[acyl-carrier-protein] synthase (n-C18:0) (EC 2.3.1.41), encoded by g.165.peg.2022 and (g.165.peg.1505 or g.165.peg.2380).
- 3-Oxooctadecanoyl-[acyl-carrier protein] + H+ + NADPH ⇌ (R)-3-Hydroxyoctadecanoyl-[acyl-carrier protein] + NADP+ in the cytosol. 3-oxoacyl-[acyl-carrier-protein] reductase (n-C18:0) (EC 1.1.1.100), encoded by g.165.peg.2192 or g.165.peg.861 or g.165.peg.1580 or g.165.peg.1694.
- (R)-3-Hydroxyoctadecanoyl-[acyl-carrier protein] → H2O + trans-octadec-2-enoyl-[acyl-carrier protein] in the cytosol. 3-hydroxyacyl-[acyl-carrier-protein] dehydratase (n-C18:0) (EC 2.3.1.-, 4.2.1.-, 4.2.1.61), no gene assigned.
- H+ + NADH + trans-octadec-2-enoyl-[acyl-carrier protein] → NAD+ + Octadecanoyl-ACP (n-C18:0ACP) in the cytosol. enoyl-[acyl-carrier-protein] reductase (NADH) (n-C18:0) (EC 1.3.1.9), encoded by g.165.peg.2405.
- 2 H+ + Malonyl-[acyl-carrier protein] + Myristoyl-ACP (n-C14:0ACP) + NADPH → R-3-hydroxypalmitoyl-[acyl-carrier protein] + acyl carrier protein + CO2 + NADP+ in the cytosol. 3-hydroxy-palmetoyl-ACP synthesis, no gene assigned.
- 2-methylpropionyl-ACP,isobutyryl-ACP + H+ + Malonyl-[acyl-carrier protein] → 4-methyl-3-oxo-pentanoyl-ACP + acyl carrier protein + CO2 in the cytosol. 2-methylpropionyl-ACPmalonyl-[acyl-carrier-protein] C-acyltransferase (decarboxylating), encoded by g.165.peg.2022 and (g.165.peg.1505 or g.165.peg.2380).
- 4-methyl-3-oxo-pentanoyl-ACP + H+ + NADPH ⇌ 4-methyl-3-hydroxy-pentanoyl-ACP + NADP+ in the cytosol. 4-methyl-3-oxo-pentanoyl-ACPNADP+ oxidoreductase, encoded by g.165.peg.1694 or g.165.peg.1580 or g.165.peg.2192 or g.165.peg.861.
- 3-methylbutanoyl-ACP,isovaleryl-ACP + H+ + Malonyl-[acyl-carrier protein] → 5-methyl-3-oxo-hexanoyl-ACP + acyl carrier protein + CO2 in the cytosol. 3-methylbutanoyl-ACPmalonyl-[acyl-carrier-protein] C-acyltransferase (decarboxylating), encoded by g.165.peg.2022 and (g.165.peg.1505 or g.165.peg.2380).
- 5-methyl-3-oxo-hexanoyl-ACP + H+ + NADPH ⇌ 5-methyl-3-hydroxy-hexanoyl-ACP + NADP+ in the cytosol. 5-methyl-3-oxo-hexanoyl-ACPNADP+ oxidoreductase, encoded by g.165.peg.1694 or g.165.peg.1580 or g.165.peg.861 or g.165.peg.2192.
- 5-methyl-3-hydroxy-hexanoyl-ACP → 5-methyl-trans-hex-2-enoyl-ACP + H2O in the cytosol. 5-methyl-3-hydroxy-hexanoyl-ACP hydro-lyase, encoded by unknown gene.
- 5-methyl-trans-hex-2-enoyl-ACP + H+ + NADH → 5-methyl-hexanoyl-ACP + NAD+ in the cytosol. 5-methyl-trans-hex-2-enoyl-ACPNAD+ oxidoreductase (A-specific), encoded by g.165.peg.2405.
- 5-methyl-hexanoyl-ACP + H+ + Malonyl-[acyl-carrier protein] → 7-methyl-3-oxo-octanoyl-ACP + acyl carrier protein + CO2 in the cytosol. 5-methyl-hexanoyl-ACPmalonyl-[acyl-carrier-protein] C-acyltransferase (decarboxylating), encoded by g.165.peg.2022 and (g.165.peg.1505 or g.165.peg.2380).
- 7-methyl-3-oxo-octanoyl-ACP + H+ + NADPH ⇌ 7-methyl-3-hydroxy-octanoyl-ACP + NADP+ in the cytosol. 7-methyl-3-oxo-octanoyl-ACPNADP+ oxidoreductase, encoded by g.165.peg.1694 or g.165.peg.1580 or g.165.peg.2192 or g.165.peg.861.
- 7-methyl-3-hydroxy-octanoyl-ACP → 7-methyl-trans-oct-2-enoyl-ACP + H2O in the cytosol. 7-methyl-3-hydroxy-octanoyl-ACP hydro-lyase, encoded by unknown gene.
- 7-methyl-trans-oct-2-enoyl-ACP + H+ + NADH → 7-methyl-octanoyl-ACP + NAD+ in the cytosol. 7-methyl-trans-oct-2-enoyl-ACPNAD+ oxidoreductase (A-specific), encoded by g.165.peg.2405.
- 7-methyl-octanoyl-ACP + H+ + Malonyl-[acyl-carrier protein] → 9-methyl-3-oxo-decanoyl-ACP + acyl carrier protein + CO2 in the cytosol. 7-methyl-octanoyl-ACPmalonyl-[acyl-carrier-protein] C-acyltransferase (decarboxylating), encoded by (g.165.peg.1505 or g.165.peg.2380) and g.165.peg.2022.
- 9-methyl-3-oxo-decanoyl-ACP + H+ + NADPH ⇌ 9-methyl-3-hydroxy-decanoyl-ACP + NADP+ in the cytosol. 9-methyl-3-oxo-decanoyl-ACPNADP+ oxidoreductase, encoded by g.165.peg.861 or g.165.peg.2192 or g.165.peg.1580 or g.165.peg.1694.
- 9-methyl-3-hydroxy-decanoyl-ACP → 9-methyl-trans-dec-2-enoyl-ACP + H2O in the cytosol. 9-methyl-3-hydroxy-decanoyl-ACP hydro-lyase, encoded by unknown gene.
- 9-methyl-trans-dec-2-enoyl-ACP + H+ + NADH → 9-methyl-decanoyl-ACP + NAD+ in the cytosol. 9-methyl-trans-dec-2-enoyl-ACPNAD+ oxidoreductase (A-specific), encoded by g.165.peg.2405.
- 9-methyl-decanoyl-ACP + H+ + Malonyl-[acyl-carrier protein] → 11-methyl-3-oxo-dodecanoyl-ACP + acyl carrier protein + CO2 in the cytosol. 9-methyl-decanoyl-ACPmalonyl-[acyl-carrier-protein] C-acyltransferase (decarboxylating), encoded by g.165.peg.2022 and (g.165.peg.2380 or g.165.peg.1505).
- 11-methyl-3-oxo-dodecanoyl-ACP + H+ + NADPH ⇌ 11-methyl-3-hydroxy-dodecanoyl-ACP + NADP+ in the cytosol. 11-methyl-3-oxo-dodecanoyl-ACPNADP+ oxidoreductase, encoded by g.165.peg.1694 or g.165.peg.1580 or g.165.peg.861 or g.165.peg.2192.
- 11-methyl-3-hydroxy-dodecanoyl-ACP → 11-methyl-trans-dodec-2-enoyl-ACP + H2O in the cytosol. 11-methyl-3-hydroxy-dodecanoyl-ACP hydro-lyase, encoded by unknown gene.
- 11-methyl-trans-dodec-2-enoyl-ACP + H+ + NADH → 11-methyl-dodecanoyl-ACP + NAD+ in the cytosol. 11-methyl-trans-dodec-2-enoyl-ACPNAD+ oxidoreductase (A-specific), encoded by g.165.peg.2405.
- 11-methyl-dodecanoyl-ACP + H+ + Malonyl-[acyl-carrier protein] → 13-methyl-3-oxo-tetra-decanoyl-ACP + acyl carrier protein + CO2 in the cytosol. 11-methyl-dodecanoyl-ACPmalonyl-[acyl-carrier-protein] C-acyltransferase (decarboxylating), encoded by g.165.peg.2022 and (g.165.peg.2380 or g.165.peg.1505).
- 13-methyl-3-oxo-tetra-decanoyl-ACP + H+ + NADPH ⇌ 13-methyl-3-hydroxy-tetra-decanoyl-ACP + NADP+ in the cytosol. 13-methyl-3-oxo-tetra-decanoyl-ACPNADP+ oxidoreductase, encoded by g.165.peg.861 or g.165.peg.2192 or g.165.peg.1580 or g.165.peg.1694.
- 13-methyl-3-hydroxy-tetra-decanoyl-ACP → 13-methyl-trans-tetra-dec-2-enoyl-ACP + H2O in the cytosol. 13-methyl-3-hydroxy-tetra-decanoyl-ACP hydro-lyase, encoded by unknown gene.
- 13-methyl-trans-tetra-dec-2-enoyl-ACP + H+ + NADH → 13-methyl-tetra-decanoyl-ACP + NAD+ in the cytosol. 13-methyl-trans-tetra-dec-2-enoyl-ACPNAD+ oxidoreductase (A-specific), encoded by g.165.peg.2405.
- 13-methyl-tetra-decanoyl-ACP + H+ + Malonyl-[acyl-carrier protein] → 15-methyl-3-oxo-hexa-decanoyl-ACP + acyl carrier protein + CO2 in the cytosol. 13-methyl-tetra-decanoyl-ACPmalonyl-[acyl-carrier-protein] C-acyltransferase (decarboxylating), encoded by (g.165.peg.1505 or g.165.peg.2380) and g.165.peg.2022.
- 15-methyl-3-oxo-hexa-decanoyl-ACP + H+ + NADPH ⇌ 15-methyl-3-hydroxy-hexa-decanoyl-ACP + NADP+ in the cytosol. 15-methyl-3-oxo-hexa-decanoyl-ACPNADP+ oxidoreductase, encoded by g.165.peg.2192 or g.165.peg.861 or g.165.peg.1580 or g.165.peg.1694.
- 15-methyl-3-hydroxy-hexa-decanoyl-ACP → 15-methyl-trans-hexa-dec-2-enoyl-ACP + H2O in the cytosol. 15-methyl-3-hydroxy-hexa-decanoyl-ACP hydro-lyase, encoded by unknown gene.
- 15-methyl-trans-hexa-dec-2-enoyl-ACP + H+ + NADH → 15-methyl-hexa-decanoyl-ACP + NAD+ in the cytosol. 15-methyl-trans-hexa-dec-2-enoyl-ACPNAD+ oxidoreductase (A-specific), encoded by g.165.peg.2405.
- 2-methylbutanoyl-ACP,2-methylbutyryl-ACP + H+ + Malonyl-[acyl-carrier protein] → 4-methyl-3-oxo-hexanoyl-ACP + acyl carrier protein + CO2 in the cytosol. 4-methyl-3-oxo-hexanoyl-ACPmalonyl-[acyl-carrier-protein] C-acyltransferase (decarboxylating), encoded by g.165.peg.2022 and (g.165.peg.1505 or g.165.peg.2380).
- 4-methyl-3-oxo-hexanoyl-ACP + H+ + NADPH ⇌ 4-methyl-3-hydroxy-hexanoyl-ACP + NADP+ in the cytosol. 4-methyl-3-oxo-hexanoyl-ACPNADP+ oxidoreductase, encoded by g.165.peg.1580 or g.165.peg.1694 or g.165.peg.2192 or g.165.peg.861.
- 4-methyl-3-hydroxy-hexanoyl-ACP → 4-methyl-trans-hex-2-enoyl-ACP + H2O in the cytosol. 4-methyl-3-hydroxy-hexanoyl-ACP hydro-lyase, encoded by unknown gene.
- 4-methyl-trans-hex-2-enoyl-ACP + H+ + NADH → 4-methyl-hexanoyl-ACP + NAD+ in the cytosol. 4-methyl-trans-hex-2-enoyl-ACPNAD+ oxidoreductase (A-specific), encoded by g.165.peg.2405.
- 4-methyl-hexanoyl-ACP + H+ + Malonyl-[acyl-carrier protein] → 6-methyl-3-oxo-octanoyl-ACP + acyl carrier protein + CO2 in the cytosol. 4-methyl-hexanoyl-ACPmalonyl-[acyl-carrier-protein] C-acyltransferase (decarboxylating), encoded by g.165.peg.2022 and (g.165.peg.2380 or g.165.peg.1505).
- 6-methyl-3-oxo-octanoyl-ACP + H+ + NADPH ⇌ 6-methyl-3-hydroxy-octanoyl-ACP + NADP+ in the cytosol. 6-methyl-3-oxo-octanoyl-ACPNADP+ oxidoreductase, encoded by g.165.peg.2192 or g.165.peg.861 or g.165.peg.1580 or g.165.peg.1694.
- 6-methyl-3-hydroxy-octanoyl-ACP → 6-methyl-trans-oct-2-enoyl-ACP + H2O in the cytosol. 6-methyl-3-hydroxy-octanoyl-ACP hydro-lyase, encoded by unknown gene.
- 6-methyl-trans-oct-2-enoyl-ACP + H+ + NADH → 6-methyl-octanoyl-ACP + NAD+ in the cytosol. 6-methyl-trans-oct-2-enoyl-ACPNAD+ oxidoreductase (A-specific), encoded by g.165.peg.2405.
- 6-methyl-octanoyl-ACP + H+ + Malonyl-[acyl-carrier protein] → 8-methyl-3-oxo-decanoyl-ACP + acyl carrier protein + CO2 in the cytosol. 6-methyl-octanoyl-ACPmalonyl-[acyl-carrier-protein] C-acyltransferase (decarboxylating), encoded by (g.165.peg.1505 or g.165.peg.2380) and g.165.peg.2022.
- 8-methyl-3-oxo-decanoyl-ACP + H+ + NADPH ⇌ 8-methyl-3-hydroxy-decanoyl-ACP + NADP+ in the cytosol. 8-methyl-3-oxo-decanoyl-ACPNADP+ oxidoreductase, encoded by g.165.peg.1694 or g.165.peg.1580 or g.165.peg.861 or g.165.peg.2192.
- 8-methyl-3-hydroxy-decanoyl-ACP → 8-methyl-trans-dec-2-enoyl-ACP + H2O in the cytosol. 8-methyl-3-hydroxy-decanoyl-ACP hydro-lyase, encoded by unknown gene.
- 8-methyl-trans-dec-2-enoyl-ACP + H+ + NADH → 8-methyl-decanoyl-ACP + NAD+ in the cytosol. 8-methyl-trans-dec-2-enoyl-ACPNAD+ oxidoreductase (A-specific), encoded by g.165.peg.2405.
- 8-methyl-decanoyl-ACP + H+ + Malonyl-[acyl-carrier protein] → 10-methyl-3-oxo-dodecanoyl-ACP + acyl carrier protein + CO2 in the cytosol. 8-methyl-decanoyl-ACPmalonyl-[acyl-carrier-protein] C-acyltransferase (decarboxylating), encoded by (g.165.peg.1505 or g.165.peg.2380) and g.165.peg.2022.
- 10-methyl-3-oxo-dodecanoyl-ACP + H+ + NADPH ⇌ 10-methyl-3-hydroxy-dodecanoyl-ACP + NADP+ in the cytosol. 10-methyl-3-oxo-dodecanoyl-ACPNADP+ oxidoreductase, encoded by g.165.peg.1694 or g.165.peg.1580 or g.165.peg.861 or g.165.peg.2192.
- 10-methyl-3-hydroxy-dodecanoyl-ACP → 10-methyl-trans-dodec-2-enoyl-ACP + H2O in the cytosol. 10-methyl-3-hydroxy-dodecanoyl-ACP hydro-lyase, encoded by unknown gene.
- 10-methyl-trans-dodec-2-enoyl-ACP + H+ + NADH → 10-methyl-dodecanoyl-ACP + NAD+ in the cytosol. 10-methyl-trans-dodec-2-enoyl-ACPNAD+ oxidoreductase (A-specific), encoded by g.165.peg.2405.
- 10-methyl-dodecanoyl-ACP + H+ + Malonyl-[acyl-carrier protein] → 12-methyl-3-oxo-tetra-decanoyl-ACP + acyl carrier protein + CO2 in the cytosol. 10-methyl-dodecanoyl-ACPmalonyl-[acyl-carrier-protein] C-acyltransferase (decarboxylating), encoded by (g.165.peg.2380 or g.165.peg.1505) and g.165.peg.2022.
- 12-methyl-3-oxo-tetra-decanoyl-ACP + H+ + NADPH ⇌ 12-methyl-3-hydroxy-tetra-decanoyl-ACP + NADP+ in the cytosol. 12-methyl-3-oxo-tetra-decanoyl-ACPNADP+ oxidoreductase, encoded by g.165.peg.861 or g.165.peg.2192 or g.165.peg.1580 or g.165.peg.1694.
- 12-methyl-3-hydroxy-tetra-decanoyl-ACP → 12-methyl-trans-tetra-dec-2-enoyl-ACP + H2O in the cytosol. 12-methyl-3-hydroxy-tetra-decanoyl-ACP hydro-lyase, encoded by unknown gene.
- 12-methyl-trans-tetra-dec-2-enoyl-ACP + H+ + NADH → 12-methyl-tetra-decanoyl-ACP + NAD+ in the cytosol. 12-methyl-trans-tetra-dec-2-enoyl-ACPNAD+ oxidoreductase (A-specific), encoded by g.165.peg.2405.
- 12-methyl-tetra-decanoyl-ACP + H+ + Malonyl-[acyl-carrier protein] → 14-methyl-3-oxo-hexa-decanoyl-ACP + acyl carrier protein + CO2 in the cytosol. 12-methyl-tetra-decanoyl-ACPmalonyl-[acyl-carrier-protein] C-acyltransferase (decarboxylating), encoded by g.165.peg.2022 and (g.165.peg.2380 or g.165.peg.1505).
- 14-methyl-3-oxo-hexa-decanoyl-ACP + H+ + NADPH ⇌ 14-methyl-3-hydroxy-hexa-decanoyl-ACP + NADP+ in the cytosol. 14-methyl-3-oxo-hexa-decanoyl-ACPNADP+ oxidoreductase, encoded by g.165.peg.1580 or g.165.peg.1694 or g.165.peg.2192 or g.165.peg.861.
- 14-methyl-3-hydroxy-hexa-decanoyl-ACP → 14-methyl-trans-hexa-dec-2-enoyl-ACP + H2O in the cytosol. 14-methyl-3-hydroxy-hexa-decanoyl-ACP hydro-lyase, encoded by unknown gene.
- 14-methyl-trans-hexa-dec-2-enoyl-ACP + H+ + NADH → 14-methyl-hexa-decanoyl-ACP + NAD+ in the cytosol. 14-methyl-trans-hexa-dec-2-enoyl-ACPNAD+ oxidoreductase (A-specific), encoded by g.165.peg.2405.
- 10-methyl-trans-undec-2-enoyl-ACP + H+ + NADH → 10-methyl-undecanoyl-ACP + NAD+ in the cytosol. 10-methyl-trans-undec-2-enoyl-ACPNAD+ oxidoreductase (A-specific), encoded by g.165.peg.2405.
- 10-methyl-undecanoyl-ACP + H+ + Malonyl-[acyl-carrier protein] → 12-methyl-3-oxo-tridecanoyl-ACP + acyl carrier protein + CO2 in the cytosol. 10-methyl-undecanoyl-ACPmalonyl-[acyl-carrier-protein] C-acyltransferase (decarboxylating), encoded by g.165.peg.2022 and (g.165.peg.1505 or g.165.peg.2380).
- 12-methyl-3-oxo-tridecanoyl-ACP + H+ + NADPH ⇌ 12-methyl-3-hydroxy-tridecanoyl-ACP + NADP+ in the cytosol. 12-methyl-3-oxo-tridecanoyl-ACPNADP+ oxidoreductase, encoded by g.165.peg.1694 or g.165.peg.1580 or g.165.peg.2192 or g.165.peg.861.
- H+ + NADH + trans-3-cis-5-dodecenoyl-[acyl-carrier protein] → cis-dodec-5-enoyl-[acyl-carrier protein] (n-C12:1) + NAD+ in the cytosol. enoyl-[acyl-carrier-protein] reductase (NADH) (n-C12:1) (EC 1.3.1.9), no gene assigned.
- cis-dodec-5-enoyl-[acyl-carrier protein] (n-C12:1) + H+ + Malonyl-[acyl-carrier protein] → 3-oxo-cis-myristol-7-eoyl-[acyl-carrier protein] + acyl carrier protein + CO2 in the cytosol. 3-oxoacyl-[acyl-carrier-protein] synthase (n-C14:1) (EC 2.3.1.41), no gene assigned.
- 12-methyl-trans-tridec-2-enoyl-ACP + H+ + NADH → 12-methyl-tridecanoyl-ACP + NAD+ in the cytosol. 12-methyl-trans-tridec-2-enoyl-ACPNAD+ oxidoreductase (A-specific), encoded by g.165.peg.2405.
- 12-methyl-tridecanoyl-ACP + H+ + Malonyl-[acyl-carrier protein] → 14-methyl-3-oxo-pentadecanoyl-ACP + acyl carrier protein + CO2 in the cytosol. 12-methyl-tridecanoyl-ACPmalonyl-[acyl-carrier-protein] C-acyltransferase (decarboxylating), encoded by (g.165.peg.1505 or g.165.peg.2380) and g.165.peg.2022.
- 14-methyl-3-oxo-pentadecanoyl-ACP + H+ + NADPH ⇌ 14-methyl-3-hydroxy-pentadecanoyl-ACP + NADP+ in the cytosol. 14-methyl-3-oxo-pentadecanoyl-ACPNADP+ oxidoreductase, encoded by g.165.peg.1694 or g.165.peg.1580 or g.165.peg.861 or g.165.peg.2192.
- H+ + NADH + trans-3-cis-7-myristoleoyl-[acyl-carrier protein] → NAD+ + cis-tetradec-7-enoyl-[acyl-carrier protein] (n-C14:1) in the cytosol. enoyl-[acyl-carrier-protein] reductase (NADH) (n-C14:1) (EC 1.3.1.9), no gene assigned.
- H+ + Malonyl-[acyl-carrier protein] + cis-tetradec-7-enoyl-[acyl-carrier protein] (n-C14:1) → 3-oxo-cis-palm-9-eoyl-[acyl-carrier protein] + acyl carrier protein + CO2 in the cytosol. 3-oxoacyl-[acyl-carrier-protein] synthase (n-C16:1) (EC 2.3.1.41), no gene assigned.
- 14-methyl-trans-pentadec-2-enoyl-ACP + H+ + NADH → 14-methyl-pentadecanoyl-ACP + NAD+ in the cytosol. 14-methyl-trans-pentadec-2-enoyl-ACPNAD+ oxidoreductase (A-specific), encoded by g.165.peg.2405.
- H+ + NADH + trans-3-cis-9-palmitoleoyl-[acyl-carrier protein] → cis-hexadec-9-enoyl-[acyl-carrier protein] (n-C16:1) + NAD+ in the cytosol. enoyl-[acyl-carrier-protein] reductase (NADH) (n-C16:1) (EC 1.3.1.9), no gene assigned.
- H+ + cis-hexadec-9-enoyl-[acyl-carrier protein] (n-C16:1) + Malonyl-[acyl-carrier protein] → 3-oxo-cis-vacc-11-enoyl-[acyl-carrier protein] + acyl carrier protein + CO2 in the cytosol. 3-oxoacyl-[acyl-carrier-protein] synthase (n-C18:1) (EC 2.3.1.179), no gene assigned.
- H+ + NADH + trans-3-cis-11-vacceoyl-[acyl-carrier protein] → NAD+ + cis-octadec-11-enoyl-[acyl-carrier protein] (n-C18:1) in the cytosol. enoyl-[acyl-carrier-protein] reductase (NADH) (n-C18:1) (EC 1.3.1.9), no gene assigned.
- 4-methyl-trans-pent-2-enoyl-ACP + H+ + NADH → 4-methyl-pentanoyl-ACP + NAD+ in the cytosol. 4-methyl-trans-pent-2-enoyl-ACPNAD+ oxidoreductase (A-specific), encoded by g.165.peg.2405.
- 4-methyl-pentanoyl-ACP + H+ + Malonyl-[acyl-carrier protein] → 6-methyl-3-oxo-heptanoyl-ACP + acyl carrier protein + CO2 in the cytosol. 4-methyl-pentanoyl-ACPmalonyl-[acyl-carrier-protein] C-acyltransferase (decarboxylating), encoded by g.165.peg.2022 and (g.165.peg.1505 or g.165.peg.2380).
- 6-methyl-3-oxo-heptanoyl-ACP + H+ + NADPH ⇌ 6-methyl-3-hydroxy-heptanoyl-ACP + NADP+ in the cytosol. 6-methyl-3-oxo-heptanoyl-ACPNADP+ oxidoreductase, encoded by g.165.peg.2192 or g.165.peg.861 or g.165.peg.1580 or g.165.peg.1694.
- 6-methyl-trans-hept-2-enoyl-ACP + H+ + NADH → 6-methyl-heptanoyl-ACP + NAD+ in the cytosol. 6-methyl-trans-hept-2-enoyl-ACPNAD+ oxidoreductase (A-specific), encoded by g.165.peg.2405.
- 6-methyl-heptanoyl-ACP + H+ + Malonyl-[acyl-carrier protein] → 8-methyl-3-oxo-nonanoyl-ACP + acyl carrier protein + CO2 in the cytosol. 6-methyl-heptanoyl-ACPmalonyl-[acyl-carrier-protein] C-acyltransferase (decarboxylating), encoded by (g.165.peg.2380 or g.165.peg.1505) and g.165.peg.2022.
- 8-methyl-3-oxo-nonanoyl-ACP + H+ + NADPH ⇌ 8-methyl-3-hydroxy-nonanoyl-ACP + NADP+ in the cytosol. 8-methyl-3-oxo-nonanoyl-ACPNADP+ oxidoreductase, encoded by g.165.peg.2192 or g.165.peg.861 or g.165.peg.1580 or g.165.peg.1694.
- 8-methyl-trans-non-2-enoyl-ACP + H+ + NADH → 8-methyl-nonanoyl-ACP + NAD+ in the cytosol. 8-methyl-trans-non-2-enoyl-ACPNAD+ oxidoreductase (A-specific), encoded by g.165.peg.2405.
- 8-methyl-nonanoyl-ACP + H+ + Malonyl-[acyl-carrier protein] → 10-methyl-3-oxo-undecanoyl-ACP + acyl carrier protein + CO2 in the cytosol. 8-methyl-nonanoyl-ACPmalonyl-[acyl-carrier-protein] C-acyltransferase (decarboxylating), encoded by (g.165.peg.1505 or g.165.peg.2380) and g.165.peg.2022.
- 10-methyl-3-oxo-undecanoyl-ACP + H+ + NADPH ⇌ 10-methyl-3-hydroxy-undecanoyl-ACP + NADP+ in the cytosol. 10-methyl-3-oxo-undecanoyl-ACPNADP+ oxidoreductase, encoded by g.165.peg.2192 or g.165.peg.861 or g.165.peg.1694 or g.165.peg.1580.
- (R)-3-hydroxybutanoyl-CoA(4-) ⇌ crotonoyl-CoA(4-) + H2O in the cytosol. 3-hydroxyacyl-CoA ((R)-3-hydroxybutanoyl-CoA), encoded by g.165.peg.1132.
- ATP + CoA + tetradecanoate (n-C14:0) ⇌ AMP + Diphosphate + Tetradecanoyl-CoA (n-C14:0CoA) in the cytosol. fatty-acid--CoA ligase (tetradecanoate), encoded by g.165.peg.1890 or g.165.peg.1654 or g.165.peg.1046.
- ATP + CoA + Hexadecanoate (n-C16:0) ⇌ AMP + Palmitoyl-CoA (n-C16:0CoA) + Diphosphate in the cytosol. fatty-acid--CoA ligase (hexadecanoate) (EC 6.2.1.3), encoded by g.165.peg.1046 or g.165.peg.1654 or g.165.peg.1890.
- ATP + CoA + Hexadecenoate (n-C16:1) ⇌ AMP + Hexadecenoyl-CoA (n-C16:1CoA) + Diphosphate in the cytosol. Fatty-Acid- Coenzyme A Ligase (Hexadecenoate), encoded by g.165.peg.1890 or g.165.peg.1046 or g.165.peg.1654.
- ATP + CoA + octadecanoate (n-C18:0) ⇌ AMP + Diphosphate + Stearoyl-CoA (n-C18:0CoA) in the cytosol. fatty-acid--CoA ligase (octadecanoate) (EC 6.2.1.3), encoded by g.165.peg.1890 or g.165.peg.1046 or g.165.peg.1654.
- ATP + CoA + octadecenoate (n-C18:1) ⇌ AMP + Octadecenoyl-CoA (n-C18:1CoA) + Diphosphate in the cytosol. fatty-acid--CoA ligase (octadecenoate), encoded by g.165.peg.1046 or g.165.peg.1654 or g.165.peg.1890.
- ATP + CoA + Fatty acid (Anteiso-C15:0) ⇌ fa4coa,Anteiso-C15:0 CoA Anteisopentadecanoyl-CoA + AMP + Diphosphate in the cytosol. fatty-acid--CoA ligase (ANTEISO15), encoded by g.165.peg.1654 or g.165.peg.1046 or g.165.peg.1890.
- ATP + CoA + Fatty acid (Anteiso-C17:0) ⇌ fa12coa,Anteiso-C17:0 CoA Anteisoheptadecanoyl-CoA + AMP + Diphosphate in the cytosol. fatty-acid--CoA ligase (ANTEISO17), encoded by g.165.peg.1654 or g.165.peg.1046 or g.165.peg.1890.
- ATP + CoA + Fatty acid (Iso-C14:0) ⇌ AMP + fa1coa,Iso-C14:0 CoA Isotetradecanoyl-CoA + Diphosphate in the cytosol. fatty-acid--CoA ligase (ISO14), encoded by g.165.peg.1654 or g.165.peg.1046 or g.165.peg.1890.
- ATP + CoA + Fatty acid (Iso-C15:0) ⇌ AMP + fa3coa,Iso-C15:0 CoA Isopentadecanoyl-CoA + Diphosphate in the cytosol. fatty-acid--CoA ligase (ISO15), encoded by g.165.peg.1890 or g.165.peg.1046 or g.165.peg.1654.
- ATP + CoA + Fatty acid (iso-C16:0) ⇌ AMP + fa6coa,Iso-C16:0 CoA Isohexadecanoyl-CoA + Diphosphate in the cytosol. fatty-acid--CoA ligase (ISO16), encoded by g.165.peg.1890 or g.165.peg.1654 or g.165.peg.1046.
- ATP + CoA + Fatty acid (Iso-C17:0) ⇌ AMP + fa11coa, Iso-C17:0 CoA Isoheptadecanoyl-CoA + Diphosphate in the cytosol. fatty-acid--CoA ligase (ISO17), encoded by g.165.peg.1654 or g.165.peg.1046 or g.165.peg.1890.
- Acetoacetyl-CoA + H+ + NADH ⇌ (S)-3-hydroxybutanoyl-CoA(4-) + NAD+ in the cytosol. 3-hydroxyacyl-CoA dehydrogenase (acetoacetyl-CoA) (EC 1.1.1.35), encoded by (unknown gene and (g.165.peg.1183 or g.165.peg.745)) or (g.165.peg.1183 or g.165.peg.745).
- 3-Oxohexanoyl-CoA + H+ + NADH ⇌ (S)-3-Hydroxyhexanoyl-CoA + NAD+ in the cytosol. 3-hydroxyacyl-CoA dehydrogenase (3-oxohexanoyl-CoA) (EC 1.1.1.211, 1.1.1.35), encoded by ((g.165.peg.745 or g.165.peg.1183) and unknown gene) or (g.165.peg.745 or g.165.peg.1183).
- 3-Oxooctanoyl-CoA + H+ + NADH ⇌ (S)-3-Hydroxyoctanoyl-CoA + NAD+ in the cytosol. 3-hydroxyacyl-CoA dehydrogenase (3-oxooctanoyl-CoA) (EC 1.1.1.211, 1.1.1.35), encoded by (unknown gene and (g.165.peg.1183 or g.165.peg.745)) or (g.165.peg.745 or g.165.peg.1183).
- 3-Oxodecanoyl-CoA + H+ + NADH ⇌ (S)-3-Hydroxydecanoyl-CoA + NAD+ in the cytosol. 3-hydroxyacyl-CoA dehydrogenase (3-oxodecanoyl-CoA) (EC 1.1.1.211, 1.1.1.35), encoded by ((g.165.peg.1183 or g.165.peg.745) and unknown gene) or (g.165.peg.1183 or g.165.peg.745).
- 3-Oxododecanoyl-CoA + H+ + NADH ⇌ (S)-3-Hydroxydodecanoyl-CoA + NAD+ in the cytosol. 3-hydroxyacyl-CoA dehydrogenase (3-oxododecanoyl-CoA) (EC 1.1.1.211, 1.1.1.35), encoded by (unknown gene and (g.165.peg.1183 or g.165.peg.745)) or (g.165.peg.745 or g.165.peg.1183).
- 3-Oxotetradecanoyl-CoA + H+ + NADH ⇌ (S)-3-Hydroxytetradecanoyl-CoA + NAD+ in the cytosol. 3-hydroxyacyl-CoA dehydrogenase (3-oxotetradecanoyl-CoA) (EC 1.1.1.211, 1.1.1.35), encoded by (unknown gene and (g.165.peg.1183 or g.165.peg.745)) or (g.165.peg.745 or g.165.peg.1183).
- 3-oxopalmitoyl-CoA(4-) + H+ + NADH ⇌ (S)-3-Hydroxyhexadecanoyl-CoA + NAD+ in the cytosol. 3-hydroxyacyl-CoA dehydrogenase (3-oxohexadecanoyl-CoA) (EC 1.1.1.211, 1.1.1.35), encoded by (unknown gene and (g.165.peg.1183 or g.165.peg.745)) or (g.165.peg.745 or g.165.peg.1183).
- (2S,3S)-3-hydroxy-2-methylbutanoyl-CoA(4-) + NAD+ ⇌ 2-methylacetoacetyl-CoA(4-) + H+ + NADH in the cytosol. 3-hydroxyacyl-CoA dehydrogenase (2-Methylacetoacetyl-CoA) (EC 1.1.1.178, 1.1.1.35), encoded by (unknown gene and (g.165.peg.1183 or g.165.peg.745)) or (g.165.peg.745 or g.165.peg.1183).
- (3S)-3-Hydroxyadipyl-CoA + NAD+ → H+ + NADH + 3-Oxoadipyl-CoA in the cytosol. 3-hydroxyadipyl-CoA dehydrogenase (NADH) (EC 1.1.1.157, 1.1.1.35), encoded by ((g.165.peg.1183 or g.165.peg.745) and unknown gene) or (g.165.peg.745 or g.165.peg.1183).
- Acetyl-ACP + H+ + Malonyl-[acyl-carrier protein] → acyl carrier protein + Acetoacetyl-ACP + CO2 in the cytosol. beta-ketoacyl-ACP synthase (EC 2.3.1.-, 2.3.1.179, 2.3.1.180), encoded by (g.165.peg.1505 or g.165.peg.2380) and g.165.peg.2022.
- Acetoacetyl-ACP + H+ + NADPH ⇌ (3R)-3-Hydroxyacyl-[acyl-carrier protein] + NADP+ in the cytosol. 3-oxoacyl-[acyl-carrier-protein] reductase (n-C4:0) (EC 1.1.1.100), encoded by g.165.peg.861 or g.165.peg.2192 or g.165.peg.1580 or g.165.peg.1694.
- (3R)-3-Hydroxyacyl-[acyl-carrier protein] → But-2-enoyl-[acyl-carrier protein] + H2O in the cytosol. 3-hydroxyacyl-[acyl-carrier-protein] dehydratase (n-C4:0) (EC 4.2.1.58), no gene assigned.
- But-2-enoyl-[acyl-carrier protein] + H+ + NADH → Butyryl-ACP (n-C4:0ACP) + NAD+ in the cytosol. enoyl-[acyl-carrier-protein] reductase (NADH) (n-C4:0) (EC 2.3.1.-), encoded by g.165.peg.2405.
- Butyryl-ACP (n-C4:0ACP) + H+ + Malonyl-[acyl-carrier protein] → 3-Oxohexanoyl-[acyl-carrier protein] + acyl carrier protein + CO2 in the cytosol. 3-oxoacyl-[acyl-carrier-protein] synthase (n-C6:0) (EC 2.3.1.86), encoded by (g.165.peg.2380 or g.165.peg.1505) and g.165.peg.2022.
- 3-Oxohexanoyl-[acyl-carrier protein] + H+ + NADPH ⇌ (R)-3-Hydroxyhexanoyl-[acyl-carrier protein] + NADP+ in the cytosol. 3-oxoacyl-[acyl-carrier-protein] reductase (n-C6:0) (EC 1.1.1.100, 2.3.1.-, 2.3.1.85), encoded by g.165.peg.1694 or g.165.peg.1580 or g.165.peg.861 or g.165.peg.2192.
- (R)-3-Hydroxyhexanoyl-[acyl-carrier protein] → H2O + trans-Hex-2-enoyl-[acyl-carrier protein] in the cytosol. 3-hydroxyacyl-[acyl-carrier-protein] dehydratase (n-C6:0) (EC 2.3.1.-, 2.3.1.85, 2.3.1.86), no gene assigned.
- H+ + NADH + trans-Hex-2-enoyl-[acyl-carrier protein] → Hexanoyl-ACP (n-C6:0ACP) + NAD+ in the cytosol. enoyl-[acyl-carrier-protein] reductase (NADH) (n-C6:0) (EC 2.3.1.-), encoded by g.165.peg.2405.
- H+ + Hexanoyl-ACP (n-C6:0ACP) + Malonyl-[acyl-carrier protein] → 3-Oxooctanoyl-[acyl-carrier protein] + acyl carrier protein + CO2 in the cytosol. 3-oxoacyl-[acyl-carrier-protein] synthase (n-C8:0) (EC 2.3.1.86), encoded by g.165.peg.2022 and (g.165.peg.2380 or g.165.peg.1505).
- 3-Oxooctanoyl-[acyl-carrier protein] + H+ + NADPH ⇌ (R)-3-Hydroxyoctanoyl-[acyl-carrier protein] + NADP+ in the cytosol. 3-oxoacyl-[acyl-carrier-protein] reductase (n-C8:0) (EC 1.1.1.100, 2.3.1.-, 2.3.1.85), encoded by g.165.peg.1694 or g.165.peg.1580 or g.165.peg.2192 or g.165.peg.861.
- (R)-3-Hydroxyoctanoyl-[acyl-carrier protein] → H2O + trans-Oct-2-enoyl-[acyl-carrier protein] in the cytosol. 3-hydroxyacyl-[acyl-carrier-protein] dehydratase (n-C8:0) (EC 2.3.1.-, 2.3.1.85, 2.3.1.86), no gene assigned.
- H+ + NADH + trans-Oct-2-enoyl-[acyl-carrier protein] → NAD+ + Octanoyl-ACP (n-C8:0ACP) in the cytosol. enoyl-[acyl-carrier-protein] reductase (NADH) (n-C8:0) (EC 2.3.1.-), encoded by g.165.peg.2405.
- H+ + Malonyl-[acyl-carrier protein] + Octanoyl-ACP (n-C8:0ACP) → 3-Oxodecanoyl-[acyl-carrier protein] + acyl carrier protein + CO2 in the cytosol. 3-oxoacyl-[acyl-carrier-protein] synthase (n-C10:0) (EC 2.3.1.86), encoded by (g.165.peg.1505 or g.165.peg.2380) and g.165.peg.2022.
- 3-Oxodecanoyl-[acyl-carrier protein] + H+ + NADPH ⇌ (R)-3-Hydroxydecanoyl-[acyl-carrier protein] + NADP+ in the cytosol. 3-oxoacyl-[acyl-carrier-protein] reductase (n-C10:0) (EC 1.1.1.100, 2.3.1.-, 2.3.1.85), encoded by g.165.peg.1580 or g.165.peg.1694 or g.165.peg.861 or g.165.peg.2192.
- (R)-3-Hydroxydecanoyl-[acyl-carrier protein] → H2O + trans-Dec-2-enoyl-[acyl-carrier protein] in the cytosol. 3-hydroxyacyl-[acyl-carrier-protein] dehydratase (n-C10:0) (EC 2.3.1.-, 2.3.1.85, 2.3.1.86), no gene assigned.
- H+ + NADH + trans-Dec-2-enoyl-[acyl-carrier protein] → Decanoyl-ACP (n-C10:0ACP) + NAD+ in the cytosol. enoyl-[acyl-carrier-protein] reductase (NADH) (n-C10:0) (EC 2.3.1.-), encoded by g.165.peg.2405.
- Decanoyl-ACP (n-C10:0ACP) + H+ + Malonyl-[acyl-carrier protein] → 3-Oxododecanoyl-[acyl-carrier protein] + acyl carrier protein + CO2 in the cytosol. 3-oxoacyl-[acyl-carrier-protein] synthase (n-C12:0) (EC 2.3.1.86), encoded by g.165.peg.2022 and (g.165.peg.2380 or g.165.peg.1505).
- 3-Oxododecanoyl-[acyl-carrier protein] + H+ + NADPH ⇌ (R)-3-Hydroxydodecanoyl-[acyl-carrier protein] + NADP+ in the cytosol. 3-oxoacyl-[acyl-carrier-protein] reductase (n-C12:0) (EC 1.1.1.100, 2.3.1.-, 2.3.1.85), encoded by g.165.peg.2192 or g.165.peg.861 or g.165.peg.1694 or g.165.peg.1580.
- (R)-3-Hydroxydodecanoyl-[acyl-carrier protein] → H2O + trans-Dodec-2-enoyl-[acyl-carrier protein] in the cytosol. 3-hydroxyacyl-[acyl-carrier-protein] dehydratase (n-C12:0) (EC 2.3.1.-, 2.3.1.85, 2.3.1.86), no gene assigned.
- H+ + NADH + trans-Dodec-2-enoyl-[acyl-carrier protein] → Dodecanoyl-ACP (n-C12:0ACP) + NAD+ in the cytosol. enoyl-[acyl-carrier-protein] reductase (NADH) (n-C12:0) (EC 2.3.1.-), encoded by g.165.peg.2405.

Genes: g.165.peg.1580, g.165.peg.1694, g.165.peg.861, g.165.peg.2192, g.165.peg.1505, g.165.peg.2380, g.165.peg.2022, g.165.peg.2405, g.165.peg.1132, g.165.peg.1890, g.165.peg.1654, g.165.peg.1046, g.165.peg.1183, g.165.peg.745